AGORA2 Klebsiella pneumoniae DMC0526: Tryptophan metabolism
Organism: Klebsiella pneumoniae DMC0526
16 reactions and 32 genes.
Reactions are grouped by the subsystem they have in other AGORA2 strains.

1. 5-Hydroxy-L-Tryptophan Decarboxy-Lyase (5HLTDL), EC 4.1.1.28
   5-hydroxy-L-tryptophan + H+ -> CO2 + Serotonin  (cytoplasm)
   Genes: HK54_RS21060 or WP_004151857.1
   MetaNetX MNXR95078

2. 5-Hydroxykynurenamine Decarboxy-Lyase (5HXKYNDCL), EC 4.1.1.28
   5-hydroxykynurenine + H+ -> 5-Hydroxykynurenamine + CO2  (cytoplasm)
   Genes: HK54_RS21060 or WP_004151857.1
   MetaNetX MNXR279

3. Acetyl Coenzyme A C-Acetyltransferase (ACACT1r), EC 2.3.1.9
   2 Acetyl-CoA <-> Acetoacetyl-CoA + CoA  (cytoplasm)
   Genes: HK54_RS18180 or HK54_RS07150 or WP_004151639.1 or HK54_RS11055 or HK54_RS14005 or HK54_RS14005 or HK54_RS10595 or HK54_RS11055 or WP_004151558.1 or WP_002913358.1 or WP_004151578.1 or WP_004151182.1 or HK54_RS18180 or HK54_RS07150 or WP_004152058.1
   Rhea 21039; KEGG R00238; MetaNetX MNXR95194

4. anthranilate synthase (ANS), EC 4.1.3.27
   chorismate + L-glutamine -> anthranilate + L-glutamate + H+ + Pyruvate  (cytoplasm)
   Genes: 1284796.3.1803_2_5.peg or 1284796.3.1804_1.peg
   MetaNetX MNXR32743

5. anthranilate phosphoribosyltransferase (ANPRT), EC 2.4.2.18
   anthranilate + 5-Phospho-alpha-D-ribose 1-diphosphate -> Diphosphate + N-(5-Phospho-D-ribosyl)anthranilate  (cytoplasm)
   Genes: 1284796.3.1803_2_5.peg
   MetaNetX MNXR68365

6. phosphoribosylanthranilate isomerase (PRAI), EC 5.3.1.24
   N-(5-Phospho-D-ribosyl)anthranilate <-> 1-(2-Carboxyphenylamino)-1-deoxy-D-ribulose 5-phosphate  (cytoplasm)
   Genes: 1284796.3.1802_9_6.peg
   MetaNetX MNXR4422

7. indole-3-glycerol-phosphate synthase (IGPS), EC 4.1.1.48
   1-(2-Carboxyphenylamino)-1-deoxy-D-ribulose 5-phosphate + H+ -> C-(3-Indolyl)-glycerol 3-phosphate + CO2 + H2O  (cytoplasm)
   Genes: 1284796.3.1802_9_6.peg
   MetaNetX MNXR3091

8. tryptophan synthase (indoleglycerol phosphate) (TRPS1), EC 4.2.1.20
   C-(3-Indolyl)-glycerol 3-phosphate + L-serine -> Glyceraldehyde 3-phosphate + H2O + L-tryptophan  (cytoplasm)
   Genes: 1284796.3.1800_10.peg or 1284796.3.1801_11.peg
   MetaNetX MNXR7565

9. (1S,2R)-1-C-(indol-3-yl)glycerol 3-phosphate (TRPS3r), EC 4.2.1.20
   C-(3-Indolyl)-glycerol 3-phosphate <-> Glyceraldehyde 3-phosphate + Indole  (cytoplasm)
   Genes: (HK54_RS17855 and HK54_RS17860) or HK54_RS14955
   MetaNetX MNXR9546

10. tryptophan synthase (indole) (TRPS2), EC 4.2.1.122, 4.2.1.20
   Indole + L-serine -> H2O + L-tryptophan  (cytoplasm)
   Genes: (HK54_RS17855 and HK54_RS17860) or HK54_RS14955

11. L-Tryptophan Decarboxy-Lyase (LTDCL), EC 4.1.1.28
   H+ + L-tryptophan -> CO2 + Tryptamine  (cytoplasm)
   Genes: WP_004151857.1 or HK54_RS21060
   Rhea 30342; KEGG R00685; MetaNetX MNXR101250

12. anthranilate synthase 2 (ANS2), EC 4.1.3.27
   chorismate + Ammonium -> anthranilate + H2O + H+ + Pyruvate  (cytoplasm)
   Genes: HK54_RS17840 and HK54_RS17845
   MetaNetX MNXR81688

13. 5-(2-Formylethyl)-4,6-dihydroxypicolinate: NADP+ Oxidoreductase (FEDHPNTOR)
   5-(beta-Formylethyl)-4,6-dihydroxypicolinate + H2O + NADP+ <-> 5-(beta-Carboxyethyl)-4,6-dihydroxypicolinate + 2 H+ + NADPH  (cytoplasm)
   Genes: WP_002920570.1 or WP_002913227.1 or WP_002905425.1 or HK54_RS26285 or HK54_RS08270

14. 5-(2-Formylethyl)-4,6-dihydroxypicolinate: NAD+ Oxidoreductase (FEDHPOR)
   5-(beta-Formylethyl)-4,6-dihydroxypicolinate + H2O + NAD+ <-> 5-(beta-Carboxyethyl)-4,6-dihydroxypicolinate + 2 H+ + NADH  (cytoplasm)
   Genes: WP_002920570.1 or WP_002913227.1 or WP_002905425.1 or HK54_RS26285 or HK54_RS08270

15. Catalase (HMR_4227), EC 1.11.1.6
   2 3-hydroxyanthranilate + 4 O2 -> Cinnavalininate + 2 Hydrogen peroxide + 4 H+ + 2 superoxide  (cytoplasm)
   Genes: HK54_RS02870 or HK54_RS24740
   KEGG R02670

16. Picolinic Acid Decarboxylase (PCLAD), EC 4.1.1.45
   cis,cis-2-amino-3-(3-oxoprop-1-enyl)but-2-enedioate + H+ -> 2-aminomuconate 6-semialdehyde(1-) + CO2  (cytoplasm)
   Genes: WP_002920331.1 or WP_002910719.1
   Rhea 16560; KEGG R04323; MetaNetX MNXR102410